Vitamin B2 metabolism in Enterococcus faecalis D1
Subsystem of AGORA2 Enterococcus faecalis D1, a genome-scale metabolic model of Enterococcus faecalis D1, version 2.01. It holds 4 reactions and 4 genes.

reaction | equation | compartment | EC | gene rule | PMID
Ferroxidase | 4 Fe2+ + 4 H+ + O2 -> 4 Fe3+ + 2 H2O | cytosol | 1.16.3.1 | WU9_RS17555 | -
GTP diphosphokinase | ATP + GTP -> AMP + Guanosine 3-diphosphate 5-triphosphate + H+ | cytosol | 2.7.6.5 | WU9_RS12285 or WU9_RS14680 | -
Riboflavin Kinase | ATP + Riboflavin -> ADP + FMN + H+ | cytosol | 2.7.1.26 | 1169247.3.1212_17_19.peg | -
FMN Adenylyltransferase | ATP + FMN + H+ -> FAD + Diphosphate | cytosol | 2.7.7.2 | 1169247.3.1212_17_19.peg | -

Genes: WU9_RS17555, 1169247.3.1212_17_19.peg, WU9_RS12285, WU9_RS14680